SRR22360824_bin.17 (ParkinsonLab/Chicken_microbiome): (5Z)-dodecenoate biosynthesis II
Organism: an organism or community that the file does not name
50 reactions and 3 genes.

reaction | equation | compartment | EC | gene rule | PMID
rxn05324_c0: Dodecanoyl-[acyl-carrier protein]:malonyl-CoA C-acyltransferase(decarboxylating, oxoacyl- and enoyl-reducing) | H+ + NADH + (2E)-Dodecenoyl-[acp] => NAD + Dodecanoyl-ACP | cytosol | 1.3.1.9 | k141_160364_8840_8082 | -
rxn05345_c0: dodecanoyl-[acyl-carrier-protein]:malonyl-[acyl-carrier-protein] C-acyltransferase (decarboxylating) | H+ + Dodecanoyl-ACP + Malonyl-acyl-carrierprotein- => CO2 + ACP + 3-oxotetradecanoyl-acp | cytosol | 2.3.1.179, 2.3.1.41 | k141_160364_14586_13357 | -
rxn05329_c0: (3R)-3-Hydroxybutanoyl-[acyl-carrier-protein] hydro-lyase | (R)-3-Hydroxybutanoyl-[acyl-carrier protein] => H2O + But-2-enoyl-[acyl-carrier protein] | cytosol | 4.2.1.59, 4.2.1.58, 4.2.1.60, 4.2.1.61 | - | -
rxn05322_c0: Butyryl-[acyl-carrier protein]:malonyl-CoA C-acyltransferase(decarboxylating, oxoacyl- and enoyl-reducing) | H+ + NADH + But-2-enoyl-[acyl-carrier protein] => NAD + Butyryl-ACP | cytosol | 1.3.1.9 | k141_160364_8840_8082 | -
rxn05346_c0: butyryl-[acyl-carrier protein]:malonyl-[acyl-carrier-protein] C-acyltransferase (decarboxylating) | H+ + Butyryl-ACP + Malonyl-acyl-carrierprotein- => CO2 + ACP + 3-Oxohexanoyl-[acp] | cytosol | 2.3.1.179, 2.3.1.41 | k141_160364_14586_13357 | -
rxn07981_c0: 3-hydroxyacyl-[acyl-carrier-protein] dehydratase (n-C4:0) | (R)-3-Hydroxyacyl-[acyl-carrier protein] <=> H2O + But-2-enoyl-[acyl-carrier protein] | cytosol | 4.2.1.59, 4.2.1.58, 4.2.1.60, 4.2.1.61 | - | -
rxn05330_c0: (3R)-3-Hydroxybutanoyl-[acyl-carrier-protein] hydro-lyase | D-3-Hydroxyhexanoyl-[acp] <=> H2O + (2E)-Hexenoyl-[acp] | cytosol | 4.2.1.59, 4.2.1.58, 4.2.1.60, 4.2.1.61 | - | -
rxn05326_c0: Hexanoyl-[acyl-carrier protein]:malonyl-CoA C-acyltransferase(decarboxylating, oxoacyl- and enoyl-reducing) | H+ + NADH + (2E)-Hexenoyl-[acp] => NAD + Hexanoyl-ACP | cytosol | 1.3.1.9 | k141_160364_8840_8082 | -
rxn05350_c0: hexanoyl-[acyl-carrier protein]:malonyl-[acyl-carrier-protein] C-acyltransferase (decarboxylating) | H+ + Hexanoyl-ACP + Malonyl-acyl-carrierprotein- => CO2 + ACP + 3-oxooctanoyl-acp | cytosol | 2.3.1.179, 2.3.1.41 | k141_160364_14586_13357 | -
rxn05332_c0: (3R)-3-Hydroxypalmitoyl-[acyl-carrier-protein] hydro-lyase | R-3-hydroxypalmitoyl-acyl-carrierprotein- <=> H2O + (2E)-Hexadecenoyl-[acp] | cytosol | 4.2.1.59, 4.2.1.58, 4.2.1.60, 4.2.1.61 | - | -
rxn05328_c0: Hexadecanoyl-[acyl-carrier protein]:malonyl-CoA C-acyltransferase(decarboxylating, oxoacyl- and enoyl-reducing) | H+ + NADH + (2E)-Hexadecenoyl-[acp] => NAD + hexadecanoyl-acp | cytosol | 1.3.1.9 | k141_160364_8840_8082 | -
rxn08392_c0: trans hexadecenoyl-[acp] reductase | H+ + NADH + (2E)-Hexadecenoyl-[acp] => NAD + Palmitoyl-ACP | cytosol | 1.3.1.9 | k141_160364_8840_8082 | -
rxn08001_c0: 3-oxoacyl-[acyl-carrier-protein] synthase (n-C18:0) | H+ + Malonyl-acyl-carrierprotein- + Palmitoyl-ACP => CO2 + ACP + 3-Oxooctadecanoyl-[acyl-carrier protein] | cytosol | 2.3.1.179, 2.3.1.41 | k141_160364_14586_13357 | -
rxn05333_c0: (3R)-3-Hydroxybutanoyl-[acyl-carrier-protein] hydro-lyase | (R)-3-Hydroxydecanoyl-[acyl-carrier protein] <=> H2O + (2E)-Decenoyl-[acp] | cytosol | 4.2.1.59, 4.2.1.58, 4.2.1.60, 4.2.1.61 | - | -
rxn05327_c0: Decanoyl-[acyl-carrier protein]:malonyl-CoA C-acyltransferase(decarboxylating, oxoacyl- and enoyl-reducing) | H+ + NADH + (2E)-Decenoyl-[acp] => NAD + Decanoyl-ACP | cytosol | 1.3.1.9 | k141_160364_8840_8082 | -
rxn05348_c0: Decanoyl-[acyl-carrier protein]:malonyl-[acyl-carrier-protein] C-acyltransferase (decarboxylating) | H+ + Decanoyl-ACP + Malonyl-acyl-carrierprotein- => CO2 + ACP + 3-oxododecanoyl-acp | cytosol | 2.3.1.179, 2.3.1.41 | k141_160364_14586_13357 | -
rxn05334_c0: (3R)-3-Hydroxybutanoyl-[acyl-carrier-protein] hydro-lyase | (R)-3-Hydroxyoctanoyl-[acyl-carrier protein] => H2O + (2E)-Octenoyl-[acp] | cytosol | 4.2.1.59, 4.2.1.58, 4.2.1.60, 4.2.1.61 | - | -
rxn05325_c0: Octanoyl-[acyl-carrier protein]:malonyl-CoA C-acyltransferase(decarboxylating, oxoacyl- and enoyl-reducing) | H+ + NADH + (2E)-Octenoyl-[acp] => NAD + Octanoyl-ACP | cytosol | 1.3.1.9 | k141_160364_8840_8082 | -
rxn05343_c0: Octanoyl-[acyl-carrier protein]:malonyl-[acyl-carrier-protein] C-acyltransferase (decarboxylating) | H+ + Octanoyl-ACP + Malonyl-acyl-carrierprotein- => CO2 + 3-oxodecanoyl-acp + ACP | cytosol | 2.3.1.179, 2.3.1.41 | k141_160364_14586_13357 | -
rxn05335_c0: (3R)-3-Hydroxypalmitoyl-[acyl-carrier-protein] hydro-lyase | HMA <=> H2O + (2E)-Tetradecenoyl-[acp] | cytosol | 4.2.1.59, 4.2.1.58, 4.2.1.60, 4.2.1.61 | - | -
rxn05323_c0: Tetradecanoyl-[acyl-carrier protein]:malonyl-CoA C-acyltransferase(decarboxylating, oxoacyl- and enoyl-reducing) | H+ + NADH + (2E)-Tetradecenoyl-[acp] => NAD + Myristoyl-ACP | cytosol | 1.3.1.9 | k141_160364_8840_8082 | -
rxn05344_c0: Tetradecanoyl-[acyl-carrier protein]:malonyl-[acyl-carrier-protein] C-acyltransferase (decarboxylating) | H+ + Myristoyl-ACP + Malonyl-acyl-carrierprotein- => CO2 + ACP + 3-oxohexadecanoyl-acp | cytosol | 2.3.1.179, 2.3.1.41 | k141_160364_14586_13357 | -
rxn05994_c0: acyl-[acyl-carrier-protein]:NAD+ oxidoreductase | H+ + NADH + trans-2,3-Dehydroacyl-[acyl-carrier protein] => NAD + Acyl-[acyl-carrier protein] | cytosol | 1.3.1.9 | k141_160364_8840_8082 | -
rxn06698_c0: (3R)-3-Hydroxypalmitoyl-[acyl-carrier protein] hydro-lyase | R-3-hydroxypalmitoyl-acyl-carrierprotein- <=> H2O + 2-Hexadecenoyl-[acyl-carrier protein] | cytosol | 4.2.1.59, 4.2.1.58, 4.2.1.60, 4.2.1.61 | - | -
rxn07579_c0: rxn07579 | H+ + NADH + (2E)-Octadecenoyl-[acp] => NAD + Stearoyl-[acyl-carrier protein] | cytosol | 1.3.1.9 | k141_160364_8840_8082 | -
rxn07976_c0: 3-hydroxyacyl-[acyl-carrier-protein] dehydratase (n-C12:1) | (R)-3-hydroxy-cis-dodec-5-enoyl-[acyl-carrier protein] => H2O + trans-3-cis-5-dodecenoyl-[acyl-carrier protein] | cytosol | 4.2.1.59, 4.2.1.58, 4.2.1.60, 4.2.1.61 | - | -
rxn08386_c0: enoyl-[acyl-carrier-protein] reductase (NADH) (n-C12:1) | H+ + NADH + trans-3-cis-5-dodecenoyl-[acyl-carrier protein] <=> NAD + cis-dodec-5-enoyl-[acyl-carrier protein] | cytosol | 1.3.1.9 | k141_160364_8840_8082 | -
rxn07998_c0: 3-oxoacyl-[acyl-carrier-protein] synthase (n-C14:1) | H+ + Malonyl-acyl-carrierprotein- + cis-dodec-5-enoyl-[acyl-carrier protein] => CO2 + ACP + 3-oxo-cis-myristol-7-eoyl-[acyl-carrier protein] | cytosol | 2.3.1.179, 2.3.1.41 | k141_160364_14586_13357 | -
rxn07977_c0: 3-hydroxyacyl-[acyl-carrier-protein] dehydratase (n-C14:1) | (R)-3-hydroxy-cis-myristol-7-eoyl-[acyl-carrier protein] => H2O + trans-3-cis-7-myristoleoyl-[acyl-carrier protein] | cytosol | 4.2.1.59, 4.2.1.58, 4.2.1.60, 4.2.1.61 | - | -
rxn08390_c0: enoyl-[acyl-carrier-protein] reductase (NADH) (n-C14:1) | H+ + NADH + trans-3-cis-7-myristoleoyl-[acyl-carrier protein] <=> NAD + Tetradecenoyl-ACP | cytosol | 1.3.1.9 | k141_160364_8840_8082 | -
rxn08000_c0: 3-oxoacyl-[acyl-carrier-protein] synthase (n-C16:1) | H+ + Malonyl-acyl-carrierprotein- + Tetradecenoyl-ACP => CO2 + ACP + 3-oxo-cis-palm-9-eoyl-[acyl-carrier protein] | cytosol | 2.3.1.179, 2.3.1.41 | k141_160364_14586_13357 | -
rxn07978_c0: 3-hydroxyacyl-[acyl-carrier-protein] dehydratase (n-C16:1) | (R)-3-hydroxy-cis-palm-9-eoyl-[acyl-carrier protein] => H2O + trans-3-cis-9-palmitoleoyl-[acyl-carrier protein] | cytosol | 4.2.1.59, 4.2.1.58, 4.2.1.60, 4.2.1.61 | - | -
rxn08394_c0: enoyl-[acyl-carrier-protein] reductase (NADH) (n-C16:1) | H+ + NADH + trans-3-cis-9-palmitoleoyl-[acyl-carrier protein] <=> NAD + Hexadecenoyl-ACP | cytosol | 1.3.1.9 | k141_160364_8840_8082 | -
rxn08002_c0: 3-oxoacyl-[acyl-carrier-protein] synthase (n-C18:1) | H+ + Malonyl-acyl-carrierprotein- + Hexadecenoyl-ACP => CO2 + ACP + 3-oxo-cis-vacc-11-enoyl-[acyl-carrier protein] | cytosol | 2.3.1.179, 2.3.1.41 | k141_160364_14586_13357 | -
rxn07979_c0: 3-hydroxyacyl-[acyl-carrier-protein] dehydratase (n-C18:0) | R-3-Hydroxyoctadecanoyl-acyl-carrierprotein- => H2O + trans-octadec-2-enoyl-[acyl-carrier protein] | cytosol | 4.2.1.59, 4.2.1.58, 4.2.1.60, 4.2.1.61 | - | -
rxn07980_c0: 3-hydroxyacyl-[acyl-carrier-protein] dehydratase (n-C18:1) | (R)-3-hydroxy-cis-vacc-11-enoyl-[acyl-carrier protein] => H2O + trans-3-cis-11-vacceoyl-[acyl-carrier protein] | cytosol | 4.2.1.59, 4.2.1.58, 4.2.1.60, 4.2.1.61 | - | -
rxn08398_c0: enoyl-[acyl-carrier-protein] reductase (NADH) (n-C18:1) | H+ + NADH + trans-3-cis-11-vacceoyl-[acyl-carrier protein] <=> NAD + Octadecenoyl-ACP | cytosol | 1.3.1.9 | k141_160364_8840_8082 | -
rxn07997_c0: 3-oxoacyl-[acyl-carrier-protein] synthase (n-C12:1) | H+ + Malonyl-acyl-carrierprotein- + cis-dec-3-enoyl-[acyl-carrier protein] => CO2 + ACP + 3-oxo-cis-dodec-5-enoyl-[acyl-carrier protein] | cytosol | 2.3.1.179, 2.3.1.41 | k141_160364_14586_13357 | -
rxn09475_c0: acyl-CoA oxidase (octadecanoyl-CoA), peroxisomal | H+ + O2 + strcoa => H2O2 + (2E)-Octadecenoyl-CoA | cytosol | 1.3.3.6 | k141_200516_5609_6658 | -
rxn09476_c0: acyl-CoA oxidase (hexadecanoyl-CoA), peroxisomal | Palmitoyl-CoA + O2 => H2O2 + (2E)-Hexadecenoyl-CoA | cytosol | 1.3.3.6 | k141_200516_5609_6658 | -
rxn09477_c0: acyl-CoA oxidase | O2 + Myristoyl-CoA => H2O2 + (2E)-Tetradecenoyl-CoA | cytosol | 1.3.3.6 | k141_200516_5609_6658 | -
rxn09478_c0: acyl-CoA oxidase (dodecanoyl-CoA), peroxisomal | O2 + Lauroyl-CoA => H2O2 + (2E)-Dodecenoyl-CoA | cytosol | 1.3.3.6 | k141_200516_5609_6658 | -
rxn09479_c0: acyl-CoA oxidase (decanoyl-CoA), peroxisomal | O2 + Decanoyl-CoA => H2O2 + (2E)-Decenoyl-CoA | cytosol | 1.3.3.6 | k141_200516_5609_6658 | -
rxn13667_c0: b-ketoacyl synthetase (Iso-C14:0) | 12 H+ + 8 NADPH + 4 Malonyl-acyl-carrierprotein- + Iso-C6:0 ACP => 4 H2O + 8 NADP + 4 CO2 + 4 ACP + Iso-C14:0 ACP | cytosol | 2.3.1.179, 2.3.1.41 | k141_160364_14586_13357 | -
rxn13668_c0: b-ketoacyl synthetase (Iso-C15:0) | 12 H+ + 8 NADPH + 4 Malonyl-acyl-carrierprotein- + Iso-C7:0 ACP => 4 H2O + 8 NADP + 4 CO2 + 4 ACP + iso-C15:0 ACP | cytosol | 2.3.1.179, 2.3.1.41 | k141_160364_14586_13357 | -
rxn13669_c0: b-ketoacyl synthetase (C15:0) | 15 H+ + 10 NADPH + 5 Malonyl-acyl-carrierprotein- + Fatty Acid (n-C5:0 ACP) => 5 H2O + 10 NADP + 5 CO2 + 5 ACP + pentadecanoyl-ACP (n-C15:0ACP) | cytosol | 2.3.1.179, 2.3.1.41 | k141_160364_14586_13357 | -
rxn13671_c0: b-ketoacyl synthetase (Iso-C16:0) | 15 H+ + 10 NADPH + 5 Malonyl-acyl-carrierprotein- + Iso-C6:0 ACP => 5 H2O + 10 NADP + 5 CO2 + 5 ACP + Iso-C16:0 ACP | cytosol | 2.3.1.179, 2.3.1.41 | k141_160364_14586_13357 | -
rxn13673_c0: b-ketoacyl synthetase (C17:0) | 18 H+ + 12 NADPH + 6 Malonyl-acyl-carrierprotein- + Fatty Acid (n-C5:0 ACP) => 6 H2O + 12 NADP + 6 CO2 + 6 ACP + heptadecanoyl-ACP (n-C17:0ACP) | cytosol | 2.3.1.179, 2.3.1.41 | k141_160364_14586_13357 | -
rxn27984_c0: MALONYL-ACPDECARBOX-RXN | H+ + Malonyl-acyl-carrierprotein- => CO2 + Acetyl-ACP | cytosol | 2.3.1.179, 2.3.1.41 | k141_160364_14586_13357 | -
rxn05347_c0: Acyl-[acyl-carrier-protein]:malonyl-[acyl-carrier-protein] C-acyltransferase (decarboxylating) | H+ + Malonyl-acyl-carrierprotein- + Acetyl-ACP => CO2 + ACP + Acetoacetyl-ACP | cytosol | 2.3.1.179, 2.3.1.41 | k141_160364_14586_13357 | -